Drains pathway in Lactiplantibacillus plantarum WCFS1
Subsystem of model_Lplantarum_sampler (BioSystemsUM/merlinv4_paper), a genome-scale metabolic model of Lactiplantibacillus plantarum WCFS1. It holds 117 reactions.

Boundary reactions, outside, leaves the system: D-Glutamine; L-Ornithine; L-Aspartate 4-semialdehyde; Hypoxanthine; Citrate; (S)-Malate; Carbamate; 4-Amino-5-hydroxymethyl-2-methylpyrimidine; D-Xylose; Phosphatidate; LL-2,6-Diaminoheptanedioate; S-Adenosyl-L-homocysteine; beta-L-Rhamnose; meso-2,6-Diaminoheptanedioate; Selenite; 4-Phospho-L-aspartate; L-Citrulline; Riboflavin; Phosphatidylglycerol; sn-Glycerol 3-phosphate; Sulfate; S-Alkyl-L-cysteine; L-Proline; 4-Aminobutanoate; S-Methyl-L-methionine; Pyruvate; D-Mannose; D-Alanyl-D-alanine; L-Rhamnose; Chloramphenicol; L-Isoleucine; ADP; L-Valine; L-Phenylalanine; (R)-Lactate; Diphosphate; Glycerone; Deoxycholic acid; L-Homoserine; Choline; L-Alanine; Raffinose; Biotin; beta-D-Ribopyranose; L-Tryptophan; 3,4-Dihydroxy-L-phenylalanine; L-Glutamate; L-Leucine; alpha-D-Galactose; L-Pyrrolysine; L-Glutamine; L-Homocysteine; O-Phospho-L-homoserine; myo-Inositol; Hydrogen sulfide; Orthophosphate; 2-Oxoglutarate; L-Tyrosine; L-Cysteine; L-Serine; L-Asparagine; O-Succinyl-L-homoserine; Nicotinate; N-Acetylmuramate; D-Galactose; Glutathione; D-Serine; (S)-2-Aminobutanoate; Molybdate; H+; alpha-D-Glucose; Selenate; gamma-L-Glutamyl-L-cysteine; D-Fructose; Nickel(2+); Glycine; Thiosulfate; L-2-Aminoadipate; D-Aspartate; Cys-Gly; N-Acetyl-L-2-amino-6-oxopimelate; alpha-L-Rhamnose; D-Alanine; N-Carbamoyl-L-aspartate; beta-D-Glucose; N-Acetylornithine; beta-Alanine; Cystathionine; L-Histidine; Triphosphate; L-Arginine; L-Glutamate 5-semialdehyde; 3-Sulfino-L-alanine; L-Methionine; Nitrite; alpha,alpha-Trehalose; Uracil; L-Cystine; L-Aspartate; Lactose; L-Arabinose; (S)-Lactate; Deoxyribose; Glycerol; L-Selenocysteine; L-Lysine; Glycolate; D-Glutamate; HCO3-; Adenine; S-Adenosyl-L-methionine; Superoxide; Fe2+; L-Threonine; D-Glucose; Folate; Hydrochloric acid.